A KEGG organism pathway
Organism: Bemisia tabaci (sweet potato whitefly) (Eukaryotes > Animals > Insects > other Insecta) (part 1 of 2)
Projected from a reference pathway through KEGG orthologs, so not all of it need apply to this organism.

Reaction sequence 1:
1. Glycine <=> 5-Aminolevulinate. Succinyl-CoA + Glycine <=> 5-Aminolevulinate + CoA + CO2 (R00830, EC 2.3.1.37). Catalysed by 5-aminolevulinate synthase: Alas (109033807).
2. 5-Aminolevulinate <=> Porphobilinogen. 2 5-Aminolevulinate <=> Porphobilinogen + 2 H2O (R00036, EC 4.2.1.24). Catalysed by porphobilinogen synthase: Pbgs (109040009).
3. Porphobilinogen <=> Hydroxymethylbilane. 4 Porphobilinogen + H2O <=> Hydroxymethylbilane + 4 Ammonia (R00084, EC 2.5.1.61). Catalysed by hydroxymethylbilane synthase: 109029820, 109042840.
4. Hydroxymethylbilane <=> Uroporphyrinogen III. Hydroxymethylbilane <=> Uroporphyrinogen III + H2O (R03165, EC 4.2.1.75). Catalysed by uroporphyrinogen-III synthase: 109044558.
5. Uroporphyrinogen III <=> Coproporphyrinogen III. Uroporphyrinogen III <=> Coproporphyrinogen III + 4 CO2 (R03197, EC 4.1.1.37). Catalysed by uroporphyrinogen decarboxylase: Urod (109044346).
6. Coproporphyrinogen III <=> Protoporphyrinogen IX. Coproporphyrinogen III + Oxygen <=> Protoporphyrinogen IX + 2 CO2 + 2 H2O (R03220, EC 1.3.3.3). Catalysed by coproporphyrinogen III oxidase: Coprox (109042522).
7. Protoporphyrinogen IX <=> Protoporphyrin. Protoporphyrinogen IX + 3 Oxygen <=> Protoporphyrin + 3 Hydrogen peroxide (R03222, EC 1.3.3.4). Catalysed by protoporphyrinogen/coproporphyrinogen III oxidase: Ppox (109040797).
8. Protoporphyrin <=> Heme. Protoporphyrin + Fe2+ <=> Heme + 2 H+ (R00310, EC 4.98.1.1). Catalysed by protoporphyrin/coproporphyrin ferrochelatase: FeCH (109044783).

Reaction sequence 2:
1. Acetyl-CoA <=> Acetoacetyl-CoA. 2 Acetyl-CoA <=> CoA + Acetoacetyl-CoA (R00238, EC 2.3.1.16, 2.3.1.9). Catalysed by acetyl-CoA C-acetyltransferase: 109030380, Acat1 (109031321), 109035957; acetyl-CoA acyltransferase 2: yip2 (109043937); acetyl-CoA acyltransferase: Mtpbeta (109031811).
2. Acetoacetyl-CoA + Acetyl-CoA <=> (S)-3-Hydroxy-3-methylglutaryl-CoA. (S)-3-Hydroxy-3-methylglutaryl-CoA + CoA <=> Acetyl-CoA + H2O + Acetoacetyl-CoA (R01978, EC 2.3.3.10). Catalysed by hydroxymethylglutaryl-CoA synthase: 109038748.
3. (S)-3-Hydroxy-3-methylglutaryl-CoA <=> (R)-Mevalonate. (R)-Mevalonate + CoA + 2 NADP+ <=> (S)-3-Hydroxy-3-methylglutaryl-CoA + 2 NADPH + 2 H+ (R02082, EC 1.1.1.34). Catalysed by hydroxymethylglutaryl-CoA reductase (NADPH): 109033237, 109043605.
4. (R)-Mevalonate <=> (R)-5-Phosphomevalonate. ATP + (R)-Mevalonate <=> ADP + (R)-5-Phosphomevalonate (R02245, EC 2.7.1.36). Catalysed by mevalonate kinase: Mvk (109039078).
5. (R)-5-Phosphomevalonate <=> (R)-5-Diphosphomevalonate. ATP + (R)-5-Phosphomevalonate <=> ADP + (R)-5-Diphosphomevalonate (R03245, EC 2.7.4.2). Catalysed by phosphomevalonate kinase: Pmvk (109041163).
6. (R)-5-Diphosphomevalonate <=> Isopentenyl diphosphate. ATP + (R)-5-Diphosphomevalonate <=> ADP + Orthophosphate + Isopentenyl diphosphate + CO2 (R01121, EC 4.1.1.33). Catalysed by diphosphomevalonate decarboxylase: Mvd (109031168).
7. Isopentenyl diphosphate <=> Dimethylallyl diphosphate (R01123, EC 5.3.3.2). Catalysed by isopentenyl-diphosphate Delta-isomerase: Idi (109031483).

Reaction sequence 3:
1. Dimethylallyl diphosphate + Isopentenyl diphosphate <=> Geranyl diphosphate. Dimethylallyl diphosphate + Isopentenyl diphosphate <=> Diphosphate + Geranyl diphosphate (R01658, EC 2.5.1.1). Catalysed by farnesyl diphosphate synthase: 109037955, Fpps (109038495); geranylgeranyl diphosphate synthase, type III: qm (109034594).
2. Geranyl diphosphate + Isopentenyl diphosphate <=> trans,trans-Farnesyl diphosphate. Geranyl diphosphate + Isopentenyl diphosphate <=> Diphosphate + trans,trans-Farnesyl diphosphate (R02003, EC 2.5.1.10). Catalysed by farnesyl diphosphate synthase: 109037955, Fpps; geranylgeranyl diphosphate synthase, type III: qm.
3. trans,trans-Farnesyl diphosphate + Isopentenyl diphosphate <=> Geranylgeranyl diphosphate. trans,trans-Farnesyl diphosphate + Isopentenyl diphosphate <=> Diphosphate + Geranylgeranyl diphosphate (R02061, EC 2.5.1.29). Catalysed by geranylgeranyl diphosphate synthase, type III: qm.

Reaction sequence 4 (genes listed for only part of it):
1. D-Ribulose 1,5-bisphosphate <=> 2-Phosphoglycolate + 3-Phospho-D-glycerate. Reaction R03140. No gene is listed for this step.
2. 2-Phosphoglycolate <=> Glycolate. 2-Phosphoglycolate + H2O <=> Glycolate + Orthophosphate (R01334, EC 3.1.3.18). Catalysed by phosphoglycolate phosphatase: 109042713.
3. Glycolate + Oxygen <=> Glyoxylate + Hydrogen peroxide (R00475, EC 1.1.3.15). Catalysed by (S)-2-hydroxy-acid oxidase: 109037622, Hao (109039453).
4. Hydrogen peroxide <=> Oxygen. 2 Hydrogen peroxide <=> Oxygen + 2 H2O (R00009, EC 1.11.1.6). Catalysed by catalase: 109031096, 109031115, 109035082, 109036552, Cat (109044575).
5. From the product of step 3: Glyoxylate + L-Glutamate <=> 2-Oxoglutarate + Glycine. Glycine + 2-Oxoglutarate <=> Glyoxylate + L-Glutamate (R00372, EC 2.6.1.44). Catalysed by alanine-glyoxylate transaminase / (R)-3-amino-2-methylpropionate-pyruvate transaminase: 109036563.
- Alternative to step 5: Glyoxylate => Glycine. L-Alanine + Glyoxylate <=> Pyruvate + Glycine (R00369, EC 2.6.1.44). Catalysed by alanine-glyoxylate transaminase / (R)-3-amino-2-methylpropionate-pyruvate transaminase: 109036563.
6. Glycine <=> L-Serine. 5,10-Methylenetetrahydrofolate + Glycine + H2O <=> Tetrahydrofolate + L-Serine (R00945, EC 2.1.2.1). Catalysed by glycine hydroxymethyltransferase: Shmt (109035477), 109039511.
7. L-Serine + Glyoxylate <=> Hydroxypyruvate + Glycine. Reaction R00588. No gene is listed for this step.
8. Hydroxypyruvate <=> D-Glycerate. D-Glycerate + NAD+ <=> Hydroxypyruvate + NADH + H+ (R01388, EC 1.1.1.81). Catalysed by glyoxylate/hydroxypyruvate reductase: 109029821, 109036768, 109038807, 109039985, 109041249. Alternatively: D-Glycerate + NADP+ <=> Hydroxypyruvate + NADPH + H+ (R01392, EC 1.1.1.79, 1.1.1.81). Catalysed by glyoxylate/hydroxypyruvate reductase: 109029821, 109036768, 109038807, 109039985, 109041249.
9. D-Glycerate <=> 3-Phospho-D-glycerate. Reaction R01514. No gene is listed for this step.
10. From the product of step 7: Glycine <=> Ammonia. Glycine + Tetrahydrofolate + NAD+ <=> 5,10-Methylenetetrahydrofolate + Ammonia + CO2 + NADH + H+ (R01221, EC 1.4.1.27). Catalysed by glycine cleavage system P protein (glycine dehydrogenase): 109039911; dihydrolipoyl dehydrogenase: 109032698; glycine cleavage system T protein (aminomethyltransferase): 109043244; glycine cleavage system H protein: ppl (109044406).

Reaction sequence 5 (genes listed for only part of it):
1. Acetyl-CoA + Oxaloacetate <=> Citrate. Citrate + CoA <=> Acetyl-CoA + H2O + Oxaloacetate (R00351, EC 2.3.3.1). Catalysed by citrate synthase: kdn (109031517).
2. Citrate <=> cis-Aconitate. Citrate <=> cis-Aconitate + H2O (R01325, EC 4.2.1.3). Catalysed by aconitate hydratase: 109030362, 109044540.
3. cis-Aconitate <=> Isocitrate. Isocitrate <=> cis-Aconitate + H2O (R01900, EC 4.2.1.3). Catalysed by aconitate hydratase: 109030362, 109044540.
4. Isocitrate <=> Glyoxylate. Reaction R00479. No gene is listed for this step.
5. Acetyl-CoA + Glyoxylate => (S)-Malate. Reaction R00472 or R00473 then R10612. No gene is listed for this step.
6. (S)-Malate <=> Oxaloacetate. (S)-Malate + NAD+ <=> Oxaloacetate + NADH + H+ (R00342, EC 1.1.1.37). Catalysed by malate dehydrogenase: Mdh1 (109032252); malate dehydrogenase: Mdh2 (109035578).

Reaction sequence 6 (genes listed for only part of it):
1. L-Phenylalanine <=> trans-Cinnamate. L-Phenylalanine <=> trans-Cinnamate + Ammonia (R00697, EC 4.3.1.24). Catalysed by phenylalanine ammonia-lyase: 109033333, 109040176.
2. trans-Cinnamate <=> 4-Coumarate. Reaction R02253. No gene is listed for this step.
3. 4-Coumarate <=> p-Coumaroyl-CoA. ATP + 4-Coumarate + CoA <=> AMP + Diphosphate + p-Coumaroyl-CoA (R01616, EC 6.2.1.12). Catalysed by 4-coumarate--CoA ligase: 109030970, 109031794, 109035071, 109037670, 109038952, 109038953.
4. p-Coumaroyl-CoA <=> Naringenin chalcone. p-Coumaroyl-CoA + 3 Malonyl-CoA <=> Naringenin chalcone + 4 CoA + 3 CO2 (R01613, EC 2.3.1.74). Catalysed by chalcone synthase: 109030945.
5. Naringenin chalcone <=> Naringenin. Reaction R02446. No gene is listed for this step.

Further reactions:
- Delta7-Avenasterol <=> 5-Dehydroavenasterol. Delta7-Avenasterol + 2 Ferrocytochrome b5 + Oxygen + 2 H+ <=> 5-Dehydroavenasterol + 2 Ferricytochrome b5 + 2 H2O (R07486, EC 1.14.19.20). Catalysed by Delta7-sterol 5-desaturase: 109030394, 109032888.
- 5-Dehydroavenasterol <=> Isofucosterol (R07487, EC 1.3.1.21). Catalysed by 7-dehydrocholesterol reductase: 109033727, 109040108.
- Isofucosterol <=> beta-Sitosterol. Isofucosterol + NADPH + H+ <=> beta-Sitosterol + NADP+ (R07488, EC 1.3.1.-). Catalysed by Delta24-sterol reductase: 109040723.
- Episterol <=> 5-Dehydroepisterol. Episterol + 2 Ferrocytochrome b5 + Oxygen + 2 H+ <=> 5-Dehydroepisterol + 2 Ferricytochrome b5 + 2 H2O (R07491, EC 1.14.19.20). Catalysed by Delta7-sterol 5-desaturase: 109030394, 109032888.
- 5-Dehydroepisterol <=> 24-Methylenecholesterol (R07492, EC 1.3.1.21). Catalysed by 7-dehydrocholesterol reductase: 109033727, 109040108.
- 24-Methylenecholesterol <=> Campesterol. 24-Methylenecholesterol + NADPH + H+ <=> Campesterol + NADP+ (R07493, EC 1.3.1.-). Catalysed by Delta24-sterol reductase: 109040723.
- trans,trans-Farnesyl diphosphate <=> Presqualene diphosphate. 2 trans,trans-Farnesyl diphosphate <=> Diphosphate + Presqualene diphosphate (R00702, EC 2.5.1.21). Catalysed by farnesyl-diphosphate farnesyltransferase: 109040729.
- Presqualene diphosphate <=> Squalene. Presqualene diphosphate + NADPH + H+ <=> Diphosphate + Squalene + NADP+ (R02872, EC 2.5.1.21). Catalysed by farnesyl-diphosphate farnesyltransferase: 109040729.
- 4,4-Dimethyl-5alpha-cholesta-8,14,24-trien-3beta-ol <=> 14-Demethyllanosterol. 14-Demethyllanosterol + NADP+ <=> 4,4-Dimethyl-5alpha-cholesta-8,14,24-trien-3beta-ol + NADPH + H+ (R05639, EC 1.3.1.70). Catalysed by Delta14-sterol reductase (lamin-B receptor): 109039355.
- OPC8-CoA <=> trans-2-Enoyl-OPC8-CoA. OPC8-CoA + FAD <=> trans-2-Enoyl-OPC8-CoA + FADH2 (R07888, EC 1.3.3.6). Catalysed by acyl-CoA oxidase: 109035125, 109036669, ACOX1 (109038660).
- OPC6-CoA <=> trans-2-Enoyl-OPC6-CoA. OPC6-CoA + FAD <=> trans-2-Enoyl-OPC6-CoA + FADH2 (R07892, EC 1.3.3.6). Catalysed by acyl-CoA oxidase: 109035125, 109036669, ACOX1.
- OPC4-CoA <=> trans-2-Enoyl-OPC4-CoA. OPC4-CoA + FAD <=> trans-2-Enoyl-OPC4-CoA + FADH2 (R07896, EC 1.3.3.6). Catalysed by acyl-CoA oxidase: 109035125, 109036669, ACOX1.
- 3-Methyl-2-oxobutanoic acid <=> L-Valine. L-Valine + 2-Oxoglutarate <=> 3-Methyl-2-oxobutanoic acid + L-Glutamate (R01214, EC 2.6.1.42). Catalysed by branched-chain amino acid aminotransferase: Bcat (109032243).
- (S)-3-Methyl-2-oxopentanoic acid <=> L-Isoleucine. L-Isoleucine + 2-Oxoglutarate <=> (S)-3-Methyl-2-oxopentanoic acid + L-Glutamate (R02199, EC 2.6.1.42). Catalysed by branched-chain amino acid aminotransferase: Bcat.
- L-Glutamate <=> L-Glutamyl-tRNA(Glu). tRNA(Glu) + L-Glutamate + ATP <=> L-Glutamyl-tRNA(Glu) + Diphosphate + AMP (R05578, EC 6.1.1.17). Catalysed by glutamyl-tRNA synthetase: GluRS-m (109030901); bifunctional glutamyl/prolyl-tRNA synthetase: GluProRS (109042005).
- Riboflavin <=> FMN. ATP + Riboflavin <=> ADP + FMN (R00549, EC 2.7.1.26). Catalysed by riboflavin kinase: Rfk (109035239).
- FMN <=> FAD. ATP + FMN <=> Diphosphate + FAD (R00161, EC 2.7.7.2). Catalysed by FAD synthetase: 109038872.
- 4-Hydroxybenzoate + all-trans-Polyprenyl diphosphate <=> 4-Hydroxy-3-polyprenylbenzoate. all-trans-Polyprenyl diphosphate + 4-Hydroxybenzoate <=> 4-Hydroxy-3-polyprenylbenzoate + Diphosphate (R05000, EC 2.5.1.39). Catalysed by 4-hydroxybenzoate polyprenyltransferase: Coq2 (109030654), 109041562.
- 2-Methoxy-6-all-trans-polyprenyl-1,4-benzoquinol <=> 5-Methoxy-2-methyl-3-(all-trans-polyprenyl)benzene-1,4-diol. S-Adenosyl-L-methionine + 2-Methoxy-6-all-trans-polyprenyl-1,4-benzoquinol <=> S-Adenosyl-L-homocysteine + 5-Methoxy-2-methyl-3-(all-trans-polyprenyl)benzene-1,4-diol (R09737, EC 2.1.1.201). Catalysed by 2-methoxy-6-polyprenyl-1,4-benzoquinol methylase: Coq5 (109033864).
- 5-Methoxy-2-methyl-3-(all-trans-polyprenyl)benzene-1,4-diol <=> 3-Demethylubiquinol. 5-Methoxy-2-methyl-3-(all-trans-polyprenyl)benzene-1,4-diol + Reduced acceptor + Oxygen <=> 3-Demethylubiquinol + Acceptor + H2O (R12067, EC 1.14.99.60). Catalysed by 3-demethoxyubiquinol 3-hydroxylase: Coq7 (109042464).
- (22S)-22-Hydroxycampest-4-en-3-one <=> 22alpha-Hydroxy-5alpha-campestan-3-one. (22S)-22-Hydroxycampest-4-en-3-one + NADPH + H+ <=> 22alpha-Hydroxy-5alpha-campestan-3-one + NADP+ (R07447, EC 1.3.1.22). Catalysed by steroid 5-alpha-reductase: 109043077.
- D-Fructose 6-phosphate <=> D-Mannose 6-phosphate. D-Mannose 6-phosphate <=> D-Fructose 6-phosphate (R00772, EC 5.3.1.8). Catalysed by mannose-6-phosphate isomerase: Mpi (109043061).
- D-Mannose 6-phosphate <=> D-Mannose 1-phosphate (R01818, EC 5.4.2.8). Catalysed by phosphomannomutase: Pmm2 (109031217).
- D-Mannose 1-phosphate <=> GDP-mannose. GTP + D-Mannose 1-phosphate <=> Diphosphate + GDP-mannose (R00885, EC 2.7.7.13). Catalysed by mannose-1-phosphate guanylyltransferase: Gmppb (109035175), Gmppa (109042799).
- L-Methionine <=> S-Adenosyl-L-methionine. Orthophosphate + Diphosphate + S-Adenosyl-L-methionine <=> ATP + L-Methionine + H2O (R00177, EC 2.5.1.6). Catalysed by S-adenosylmethionine synthetase: 109033836, Sam-S (109039479).
- S-Adenosyl-L-methionine <=> Nicotianamine. 3 S-Adenosyl-L-methionine <=> 3 5'-Methylthioadenosine + Nicotianamine (R00075, EC 2.5.1.43). Catalysed by nicotianamine synthase: 109044732.
- L-Tryptophan <=> Tryptamine. L-Tryptophan <=> Tryptamine + CO2 (R00685, EC 4.1.1.105, 4.1.1.28). Catalysed by aromatic-L-amino-acid/L-tryptophan decarboxylase: 109036611, 109039294.
- Amylose <=> Starch (R02110, EC 2.4.1.18). Catalysed by 1,4-alpha-glucan branching enzyme: AGBE (109034603).
- Ammonia <=> L-Glutamine. ATP + L-Glutamate + Ammonia <=> ADP + Orthophosphate + L-Glutamine (R00253, EC 6.3.1.2). Catalysed by glutamine synthetase: Gs2 (109034482).
- L-Glutamine <=> Carbamoyl phosphate. 2 ATP + L-Glutamine + HCO3- + H2O <=> 2 ADP + Orthophosphate + L-Glutamate + Carbamoyl phosphate (R00575, EC 6.3.5.5). Catalysed by carbamoyl-phosphate synthase / aspartate carbamoyltransferase / dihydroorotase: r (109033141).
- L-Arginine <=> CO2 + Ammonia. L-Arginine + 2 H2O <=> L-Ornithine + CO2 + 2 Ammonia (R13308, EC 3.5.3.27). Catalysed by arginine dihydrolase: 109044769, 109044770.
- L-Aspartate <=> beta-Alanine. L-Aspartate <=> beta-Alanine + CO2 (R00489, EC 4.1.1.11, 4.1.1.15). Catalysed by glutamate decarboxylase: Gad1 (109040057); sulfinoalanine decarboxylase / aspartate 1-decarboxylase: b (109043651).
- Phenylpyruvate <=> L-Phenylalanine. L-Phenylalanine + 2-Oxoglutarate <=> Phenylpyruvate + L-Glutamate (R00694, EC 2.6.1.1, 2.6.1.5). Catalysed by tyrosine aminotransferase: Tat (109038594); aspartate aminotransferase, cytoplasmic: Got1 (109029989), 109044592, 109044593; aspartate aminotransferase, mitochondrial: Got2 (109033438).
- p-Coumaroyl-CoA <=> Isoliquiritigenin. p-Coumaroyl-CoA + 3 Malonyl-CoA + NADPH + H+ <=> Isoliquiritigenin + 4 CoA + 3 CO2 + NADP+ + H2O (R06568, EC 2.3.1.170). Catalysed by chalcone synthase: 109030945.
- 24-Methylenecholesterol <=> 24-epi-Campesterol. 24-Methylenecholesterol + NADPH + H+ <=> 24-epi-Campesterol + NADP+ (R11096, EC 1.3.1.-). Catalysed by Delta24-sterol reductase: 109040723.
- Campest-4-en-3-one <=> 5alpha-Campestan-3-one. Campest-4-en-3-one + NADPH + H+ <=> 5alpha-Campestan-3-one + NADP+ (R07429, EC 1.3.1.22). Catalysed by steroid 5-alpha-reductase: 109043077.
- trans,trans-Farnesyl diphosphate <=> ditrans,polycis-Polyprenyl diphosphate. trans,trans-Farnesyl diphosphate + n Isopentenyl diphosphate <=> ditrans,polycis-Polyprenyl diphosphate + n Diphosphate (R05556, EC 2.5.1.87). Catalysed by ditrans,polycis-polyprenyl diphosphate synthase: Dhdds (109042179); dehydrodolichyl diphosphate syntase complex subunit NUS1: 109040891.
- trans,trans-Farnesyl diphosphate <=> all-trans-Decaprenyl diphosphate. trans,trans-Farnesyl diphosphate + 7 Isopentenyl diphosphate <=> all-trans-Decaprenyl diphosphate + 7 Diphosphate (R09249, EC 2.5.1.91). Catalysed by decaprenyl-diphosphate synthase subunit 1: qless (109042586); decaprenyl-diphosphate synthase subunit 2: Pdss2 (109032379).
- trans,trans-Farnesyl diphosphate <=> S-Farnesyl protein. trans,trans-Farnesyl diphosphate + Protein-cysteine <=> S-Farnesyl protein + Diphosphate (R09844, EC 2.5.1.58). Catalysed by protein farnesyltransferase subunit beta: Fntb (109044375); protein farnesyltransferase/geranylgeranyltransferase type-1 subunit alpha: Fnta (109043710).
- S-Farnesyl protein <=> Protein C-terminal S-farnesyl-L-cysteine. S-Farnesyl protein + H2O <=> Protein C-terminal S-farnesyl-L-cysteine + Peptide (R09845, EC 3.4.24.84). Catalysed by STE24 endopeptidase: 109034197; intramembrane prenyl-peptidase: Sras (109041411).
- Protein C-terminal S-farnesyl-L-cysteine <=> Protein C-terminal S-farnesyl-L-cysteine methyl ester. S-Adenosyl-L-methionine + Protein C-terminal S-farnesyl-L-cysteine <=> S-Adenosyl-L-homocysteine + Protein C-terminal S-farnesyl-L-cysteine methyl ester (R04496, EC 2.1.1.100). Catalysed by protein-S-isoprenylcysteine O-methyltransferase: Icmt (109038542).
- Farnesylcysteine <=> 2-trans,6-trans-Farnesal. Farnesylcysteine + Oxygen + H2O <=> 2-trans,6-trans-Farnesal + L-Cysteine + Hydrogen peroxide (R09562, EC 1.8.3.5, 1.8.3.6). Catalysed by prenylcysteine oxidase / farnesylcysteine lyase: 109031110.
- Zymosterol <=> 5alpha-Cholest-8-en-3beta-ol. Zymosterol + NADPH + H+ <=> 5alpha-Cholest-8-en-3beta-ol + NADP+ (R07498, EC 1.3.1.72). Catalysed by Delta24-sterol reductase: 109040723.
- Acyl-carrier protein + Malonyl-CoA <=> Malonyl-[acyl-carrier protein]. Malonyl-CoA + Acyl-carrier protein <=> CoA + Malonyl-[acyl-carrier protein] (R01626, EC 2.3.1.39). Catalysed by [acyl-carrier-protein] S-malonyltransferase: beg (109034887).
- Acetyl-CoA + Oxaloacetate <=> Citrate. ATP + Citrate + CoA <=> ADP + Orthophosphate + Acetyl-CoA + Oxaloacetate (R00352, EC 2.3.3.8). Catalysed by ATP citrate (pro-S)-lyase: ATPCL (109033027).
- Acetyl-CoA <=> Malonyl-CoA. ATP + Acetyl-CoA + HCO3- <=> ADP + Orthophosphate + Malonyl-CoA (R00742, EC 6.4.1.2). Catalysed by acetyl-CoA carboxylase / biotin carboxylase 1: ACC (109034730).
- Acetaldehyde <=> Acetate. Acetaldehyde + NAD+ + H2O <=> Acetate + NADH + H+ (R00710, EC 1.2.1.3). Catalysed by aldehyde dehydrogenase (NAD+): Aldh (109029907), 109030736; aldehyde dehydrogenase family 7 member A1: Aldh7A1 (109031859).
- Acetate <=> Acetyl-CoA. ATP + Acetate + CoA <=> AMP + Diphosphate + Acetyl-CoA (R00235, EC 6.2.1.1). Catalysed by acetyl-CoA synthetase: AcCoAS (109044506).
- Propanoyl-CoA + Acetyl-CoA <=> 2-Methylacetoacetyl-CoA. Propanoyl-CoA + Acetyl-CoA <=> CoA + 2-Methylacetoacetyl-CoA (R00927, EC 2.3.1.16). Catalysed by acetyl-CoA acyltransferase 2: yip2; acetyl-CoA acyltransferase: Mtpbeta.
- trans-Cinnamate <=> Cinnamoyl-CoA. ATP + trans-Cinnamate + CoA <=> AMP + Diphosphate + Cinnamoyl-CoA (R02255, EC 6.2.1.12). Catalysed by 4-coumarate--CoA ligase: 109030970, 109031794, 109035071, 109037670, 109038952, 109038953.
- Caffeoyl-CoA <=> Eriodictyol chalcone. Caffeoyl-CoA + 3 Malonyl-CoA <=> Eriodictyol chalcone + 4 CoA + 3 CO2 (R07988, EC 2.3.1.74). Catalysed by chalcone synthase: 109030945.
- Very-long-chain acyl-CoA + Malonyl-CoA <=> Very-long-chain 3-oxoacyl-CoA. Very-long-chain acyl-CoA + Malonyl-CoA <=> Very-long-chain 3-oxoacyl-CoA + CO2 + CoA (R10825, EC 2.3.1.199). Catalysed by elongation of very long chain fatty acids protein 6: Baldspot (109031518); elongation of very long chain fatty acids protein 4: 109029930, 109033839, 109033905, 109034811, 109040551; elongation of very long chain fatty acids protein 7: 109030474, 109033208, 109033624, 109033843, 109037959, 109038525, 109044510.
- Malonyl-CoA <=> Dodecanoyl-[acyl-carrier protein]. Malonyl-CoA + Acetyl-CoA <=> Dodecanoyl-[acyl-carrier protein] (R11671). Catalysed by [acyl-carrier-protein] S-malonyltransferase: beg.
- 4-Hydroxybenzoate + all-trans-Nonaprenyl diphosphate <=> 3-Nonaprenyl-4-hydroxybenzoate. all-trans-Nonaprenyl diphosphate + 4-Hydroxybenzoate <=> Diphosphate + 3-Nonaprenyl-4-hydroxybenzoate (R07273, EC 2.5.1.39). Catalysed by 4-hydroxybenzoate polyprenyltransferase: Coq2, 109041562.
- L-Aspartate <=> Oxaloacetate. L-Aspartate + 2-Oxoglutarate <=> Oxaloacetate + L-Glutamate (R00355, EC 2.6.1.1). Catalysed by aspartate aminotransferase, cytoplasmic: Got1, 109044592, 109044593; aspartate aminotransferase, mitochondrial: Got2.
- Pyruvate <=> Phosphoenolpyruvate. ATP + Pyruvate <=> ADP + Phosphoenolpyruvate (R00200, EC 2.7.1.40). Catalysed by pyruvate kinase: 109034212.
- Pyruvate <=> Acetyl-CoA. Pyruvate + CoA + NAD+ <=> Acetyl-CoA + CO2 + NADH + H+ (R00209, EC 1.2.1.104). Catalysed by pyruvate dehydrogenase E1 component subunit alpha: 109036277, 109037445; pyruvate dehydrogenase E1 component subunit beta: Pdhb (109037667); dihydrolipoyl dehydrogenase: 109032698; pyruvate dehydrogenase E2 component (dihydrolipoyllysine-residue acetyltransferase): 109032936, muc (109036647).
- Oxaloacetate <=> Phosphoenolpyruvate. GTP + Oxaloacetate <=> GDP + Phosphoenolpyruvate + CO2 (R00431, EC 4.1.1.32). Catalysed by phosphoenolpyruvate carboxykinase (GTP): 109043550.
- Oxaloacetate <=> Phosphoenolpyruvate. ITP + Oxaloacetate <=> IDP + Phosphoenolpyruvate + CO2 (R00726, EC 4.1.1.32). Catalysed by phosphoenolpyruvate carboxykinase (GTP): 109043550.
- Caffeate <=> Caffeoyl-CoA. ATP + Caffeate + CoA <=> AMP + Diphosphate + Caffeoyl-CoA (R01943, EC 6.2.1.12). Catalysed by 4-coumarate--CoA ligase: 109030970, 109031794, 109035071, 109037670, 109038952, 109038953.
- Ferulate <=> Feruloyl-CoA. ATP + Ferulate + CoA <=> AMP + Diphosphate + Feruloyl-CoA (R02194, EC 6.2.1.12). Catalysed by 4-coumarate--CoA ligase: 109030970, 109031794, 109035071, 109037670, 109038952, 109038953.
- Sinapyl alcohol <=> Syringyl lignin (R03919, EC 1.11.1.7). Catalysed by peroxidase: 109035362, 109042493; peroxiredoxin 6: Prx6a (109035650).
- Sinapate <=> Sinapoyl-CoA. ATP + Sinapate + CoA <=> AMP + Diphosphate + Sinapoyl-CoA (R02221, EC 6.2.1.12). Catalysed by 4-coumarate--CoA ligase: 109030970, 109031794, 109035071, 109037670, 109038952, 109038953.
- 5-Hydroxyferulic acid <=> 5-Hydroxyferuloyl-CoA. 5-Hydroxyferulic acid + CoA + ATP <=> 5-Hydroxyferuloyl-CoA + AMP + Diphosphate (R06583, EC 6.2.1.12). Catalysed by 4-coumarate--CoA ligase: 109030970, 109031794, 109035071, 109037670, 109038952, 109038953.
- 3,4-Dihydroxy-L-phenylalanine <=> Dopamine. 3,4-Dihydroxy-L-phenylalanine <=> Dopamine + CO2 (R02080, EC 4.1.1.28). Catalysed by aromatic-L-amino-acid/L-tryptophan decarboxylase: 109036611, 109039294.
- L-Tyrosine <=> 3-(4-Hydroxyphenyl)pyruvate. L-Tyrosine + 2-Oxoglutarate <=> 3-(4-Hydroxyphenyl)pyruvate + L-Glutamate (R00734, EC 2.6.1.1, 2.6.1.5). Catalysed by tyrosine aminotransferase: Tat; aspartate aminotransferase, cytoplasmic: Got1, 109044592, 109044593; aspartate aminotransferase, mitochondrial: Got2.
- L-Tyrosine <=> Tyramine. L-Tyrosine <=> Tyramine + CO2 (R00736, EC 4.1.1.28). Catalysed by aromatic-L-amino-acid/L-tryptophan decarboxylase: 109036611, 109039294.
- L-Tyrosine <=> 3,4-Dihydroxy-L-phenylalanine. L-Tyrosine + Tetrahydrobiopterin + Oxygen <=> 3,4-Dihydroxy-L-phenylalanine + 4a-Hydroxytetrahydrobiopterin (R07212, EC 1.14.16.2). Catalysed by tyrosine 3-monooxygenase: ple (109044321).
- Coniferyl alcohol <=> Guaiacyl lignin (R02596, EC 1.11.1.7). Catalysed by peroxidase: 109035362, 109042493; peroxiredoxin 6: Prx6a.
- 4-Coumaryl alcohol <=> p-Hydroxyphenyl lignin (R04007, EC 1.11.1.7). Catalysed by peroxidase: 109035362, 109042493; peroxiredoxin 6: Prx6a.
- Dimethylallyl diphosphate <=> tRNA containing 6-isopentenyladenosine. Dimethylallyl diphosphate + tRNA adenine <=> Diphosphate + tRNA containing 6-isopentenyladenosine (R01122, EC 2.5.1.75). Catalysed by tRNA dimethylallyltransferase: 109037852.
- Menaquinone <=> 2,3-Epoxymenaquinone. 2,3-Epoxymenaquinone + Dithiothreitol <=> Menaquinone + Oxidized dithiothreitol + H2O (R09992, EC 1.17.4.4). Catalysed by vitamin-K-epoxide reductase (warfarin-sensitive): Vkor (109041108).
- Phylloquinone <=> Vitamin K1 epoxide. Phylloquinone + Oxidized dithiothreitol + H2O <=> Vitamin K1 epoxide + Dithiothreitol (R03511, EC 1.17.4.4). Catalysed by vitamin-K-epoxide reductase (warfarin-sensitive): Vkor.
- L-Histidine <=> Histamine. L-Histidine <=> Histamine + CO2 (R01167, EC 4.1.1.22). Catalysed by histidine decarboxylase: Hdc (109044724).
- L-Glutamate <=> 2-Oxoglutarate. 2 L-Glutamate + NAD+ <=> L-Glutamine + 2-Oxoglutarate + NADH + H+ (R00093, EC 1.4.1.14). Catalysed by glutamate synthase (NADH): 109029618.
- 2-Oxoglutarate <=> Succinyl-CoA. 2-Oxoglutarate + CoA + NAD+ <=> Succinyl-CoA + CO2 + NADH + H+ (R08549, EC 1.2.1.105). Catalysed by 2-oxoglutarate dehydrogenase E1 component: Ogdh (109043293); dihydrolipoyl dehydrogenase: 109032698; 2-oxoglutarate dehydrogenase E2 component (dihydrolipoamide succinyltransferase): 109034218.
- L-Glutamate <=> L-Glutamyl 5-phosphate. ATP + L-Glutamate <=> ADP + L-Glutamyl 5-phosphate (R00239, EC 2.7.2.11). Catalysed by delta-1-pyrroline-5-carboxylate synthetase: P5CS (109035240).
- Uroporphyrinogen I <=> Coproporphyrinogen I. Uroporphyrinogen I <=> Coproporphyrinogen I + 4 CO2 (R04972, EC 4.1.1.37). Catalysed by uroporphyrinogen decarboxylase: Urod.
- Coproporphyrinogen III <=> Coproporphyrin III. Coproporphyrinogen III + 3 Oxygen <=> Coproporphyrin III + 3 Hydrogen peroxide (R04178, EC 1.3.3.15). Catalysed by protoporphyrinogen/coproporphyrinogen III oxidase: Ppox.
- Heme <=> Biliverdin. Heme + 3 [Reduced NADPH---hemoprotein reductase] + 3 Oxygen <=> Biliverdin + CO + Fe2+ + 3 [Oxidized NADPH---hemoprotein reductase] + 3 H2O (R00311, EC 1.14.14.18). Catalysed by heme oxygenase 2: Ho (109032218).
- Heme <=> Heme O. Heme + H2O + trans,trans-Farnesyl diphosphate <=> Heme O + Diphosphate (R07411, EC 2.5.1.141). Catalysed by heme o synthase: Cox10 (109030902).
- Heme O <=> Heme A. Heme O + H2O + 2 Acceptor <=> Heme A + 2 Reduced acceptor (R07412, EC 1.17.99.9). Catalysed by heme a synthase: 109033205.
- 3-Phospho-D-glycerate <=> 3-Phospho-D-glyceroyl phosphate. ATP + 3-Phospho-D-glycerate <=> ADP + 3-Phospho-D-glyceroyl phosphate (R01512, EC 2.7.2.3). Catalysed by phosphoglycerate kinase: Pgk (109032006).
- 3-Phospho-D-glycerate <=> 3-Phosphonooxypyruvate. 3-Phospho-D-glycerate + NAD+ <=> 3-Phosphonooxypyruvate + NADH + H+ (R01513, EC 1.1.1.95). Catalysed by D-3-phosphoglycerate dehydrogenase / 2-oxoglutarate reductase: 109030168.
- L-Serine <=> Pyruvate. L-Serine <=> Pyruvate + Ammonia (R00220, EC 4.3.1.19). Catalysed by threonine dehydratase: Srr (109034054).
- L-Serine <=> O-Phospho-L-serine. O-Phospho-L-serine + H2O <=> L-Serine + Orthophosphate (R00582, EC 3.1.3.3). Catalysed by phosphoserine phosphatase: 109038386.
- O-Phospho-L-serine <=> 3-Phosphonooxypyruvate. O-Phospho-L-serine + 2-Oxoglutarate <=> 3-Phosphonooxypyruvate + L-Glutamate (R04173, EC 2.6.1.52). Catalysed by phosphoserine aminotransferase: 109037574.
- L-Serine <=> L-Cysteine. L-Serine + Hydrogen sulfide <=> L-Cysteine + H2O (R00891, EC 4.2.1.22). Catalysed by cystathionine beta-synthase: Cbs (109033511).
- L-Serine <=> L-Cystathionine. L-Serine + L-Homocysteine <=> L-Cystathionine + H2O (R01290, EC 4.2.1.22). Catalysed by cystathionine beta-synthase: Cbs.
- L-Cystathionine <=> L-Cysteine. L-Cystathionine + H2O <=> L-Cysteine + Ammonia + 2-Oxobutanoate (R01001, EC 4.4.1.1). Catalysed by cystathionine gamma-lyase: 109035030, 109040361.
- L-Cystathionine <=> L-Homocysteine. L-Cystathionine + H2O <=> L-Homocysteine + Ammonia + Pyruvate (R01286, EC 4.4.1.13). Catalysed by kynurenine---oxoglutarate transaminase / cysteine-S-conjugate beta-lyase / glutamine---phenylpyruvate transaminase: 109032654, 109037743, Kyat (109037988), 109038430.
- 2-Oxo-5-methylthiopentanoic acid <=> Homomethionine. 2-Oxo-5-methylthiopentanoic acid + L-Amino acid <=> Homomethionine + 2-Oxo acid (R08622, EC 2.6.1.-). Catalysed by branched-chain amino acid aminotransferase: Bcat.
- L-Homocysteine <=> L-Methionine. S-Methyl-L-methionine + L-Homocysteine <=> 2 L-Methionine (R11063, EC 2.1.1.10). Catalysed by homocysteine S-methyltransferase: 109035244, 109040238.
- D-Glycerate <=> 2-Phospho-D-glycerate. D-Glycerate + ATP <=> 2-Phospho-D-glycerate + ADP (R08572, EC 2.7.1.165). Catalysed by glycerate 2-kinase: 109030537.
- 2-Phospho-D-glycerate <=> Phosphoenolpyruvate. 2-Phospho-D-glycerate <=> Phosphoenolpyruvate + H2O (R00658, EC 4.2.1.11). Catalysed by enolase 1/2/3: Eno (109035910).
- 2-Phospho-D-glycerate <=> 3-Phospho-D-glycerate (R01518, EC 5.4.2.11). Catalysed by 2,3-bisphosphoglycerate-dependent phosphoglycerate mutase: Pglym78 (109035417).
- Ammonia <=> L-Glutamine. L-Glutamine + H2O <=> L-Glutamate + Ammonia (R00256, EC 3.5.1.2, 6.3.5.5). Catalysed by glutaminase: 109036383, GLS (109044355); carbamoyl-phosphate synthase / aspartate carbamoyltransferase / dihydroorotase: r.
- L-Proline <=> (S)-1-Pyrroline-5-carboxylate. L-Proline + NAD+ <=> (S)-1-Pyrroline-5-carboxylate + NADH + H+ (R01248, EC 1.5.1.2). Catalysed by pyrroline-5-carboxylate reductase: 109031916, P5cr (109038615), 109039069, 109041473.
- L-Proline <=> (S)-1-Pyrroline-5-carboxylate. L-Proline + NADP+ <=> (S)-1-Pyrroline-5-carboxylate + NADPH + H+ (R01251, EC 1.5.1.2). Catalysed by pyrroline-5-carboxylate reductase: 109031916, P5cr, 109039069, 109041473.
- L-Proline <=> (S)-1-Pyrroline-5-carboxylate. L-Proline + Quinone <=> (S)-1-Pyrroline-5-carboxylate + Hydroquinone (R01253, EC 1.5.5.2). Catalysed by proline dehydrogenase: slgA (109041671).
- ATP + Glycerol <=> ADP + sn-Glycerol 3-phosphate (R00847, EC 2.7.1.30). Catalysed by glycerol kinase: 109033151, 109038849, 109042177.
- ADP <=> ATP. ATP + H2O <=> ADP + Orthophosphate (R00086, EC 3.6.1.15). Catalysed by nucleoside-triphosphatase: 109036140.
- ATP + 1-Acylglycerol <=> ADP + 1-Acyl-sn-glycerol 3-phosphate (R02757, EC 2.7.1.94). Catalysed by acylglycerol kinase: Mulk (109040940).
- Links 1-Acylglycerol and Glycerol. 1-Acylglycerol + H2O <=> Glycerol + Fatty acid (R01351, EC 3.1.1.23). Catalysed by abhydrolase domain-containing protein 16A: 109037386.
- Links Glycerol and D-Glyceraldehyde. Glycerol + NAD+ <=> D-Glyceraldehyde + NADH + H+ (R01036, EC 1.1.1.21). Catalysed by aldehyde reductase: 109044471.
- Links D-Glyceraldehyde and D-Glycerate. D-Glyceraldehyde + NAD+ + H2O <=> D-Glycerate + NADH + H+ (R01752, EC 1.2.1.3). Catalysed by aldehyde dehydrogenase (NAD+): Aldh, 109030736; aldehyde dehydrogenase family 7 member A1: Aldh7A1.
- Links Triacylglycerol and 1,2-Diacyl-sn-glycerol. Triacylglycerol + H2O <=> 1,2-Diacyl-sn-glycerol + Fatty acid (R02250, EC 3.1.1.3). Catalysed by pancreatic triacylglycerol lipase: 109033078, 109038675, 109039374, 109041185; patatin-like phospholipase domain-containing protein 2: 109037409, 109040591.
- 1,2-Diacyl-sn-glycerol <=> Phosphatidate. Phosphatidate + H2O <=> 1,2-Diacyl-sn-glycerol + Orthophosphate (R02239, EC 3.1.3.4). Catalysed by phospholipid phosphatase: 109029851, 109029894, 109036592; phosphatidate phosphatase LPIN: Lpin (109042494).
- Phosphatidylserine <=> Phosphatidylethanolamine. Phosphatidylserine <=> Phosphatidylethanolamine + CO2 (R02055, EC 4.1.1.65). Catalysed by phosphatidylserine decarboxylase: Pisd (109031265).
- Phosphatidylethanolamine <=> Phosphatidate. Phosphatidylethanolamine + H2O <=> Ethanolamine + Phosphatidate (R02051, EC 3.1.4.4). Catalysed by phospholipase D1/2: Pld (109032109); phospholipase D3/4: 109044033.
- Phosphatidate <=> CDP-diacylglycerol. CTP + Phosphatidate <=> Diphosphate + CDP-diacylglycerol (R01799, EC 2.7.7.41). Catalysed by phosphatidate cytidylyltransferase: Cds (109032975).
- Phosphatidylcholine <=> Phosphatidate. Phosphatidylcholine + H2O <=> Phosphatidate + Choline (R01310, EC 3.1.4.4). Catalysed by phospholipase D1/2: Pld; phospholipase D3/4: 109044033.
- Phosphatidate <=> 1-Acyl-sn-glycerol 3-phosphate. Phosphatidate + CoA <=> 1-Acyl-sn-glycerol 3-phosphate + Acyl-CoA (R02241, EC 2.3.1.51). Catalysed by lysophosphatidate acyltransferase: 109034985; lysocardiolipin and lysophospholipid acyltransferase: 109031846; lysophospholipid acyltransferase 1/2: oys (109034723); lysophosphatidic acid acyltransferase / lysophosphatidylinositol acyltransferase: 109035654.

This pathway is Biosynthesis of secondary metabolites - Bemisia tabaci (sweet potato whitefly).
KEGG pathway btab01110
Class: Pathway map
